One subsystem of Path2Models BMID000000141748, a genome-scale metabolic model of Microbacterium testaceum (strain StLB037): 12 reactions and 14 genes.
The model assigns no subsystems; reactions are grouped by the KEGG pathway of their KEGG reaction, so a group may be only a fragment of its pathway. Arrows are two-way because the pipeline did not curate directions.

1. ATP:FMN adenylyltransferase, EC 2.7.7.2
   H(+) + ATP + flavin mononucleotide <=> diphosphate(3-) + FAD  (intracellular)
   Genes: MTES_0363 or MetaCyc_GJFH_554_MONOMER

2. GTP 7,8-8,9-dihydrolase (diphosphate-forming), EC 3.5.4.25
   3 H2O + GTP <=> 2 H(+) + diphosphate(3-) + formate + 2,5-diamino-4-hydroxy-6-(5-phosphonatoribosylamino)pyrimidine(3-)  (intracellular)
   Genes: MTES_0634 or MTES_1564 or MetaCyc_GJFH_2363_MONOMER

3. 2,5-Diamino-6-hydroxy-4-(5-phosphoribosylamino)-pyrimidine 2-aminohydrolase, EC 3.5.4.26
   H(+) + H2O + 2,5-diamino-4-hydroxy-6-(5-phosphonatoribosylamino)pyrimidine(3-) <=> NH4(+) + 5-amino-6-(5-phospho-D-ribosylamino)uracil  (intracellular)
   Genes: MTES_0632 or MetaCyc_GJFH_948_MONOMER

4. 5-amino-6-(5-phosphoribitylamino)uracil:NADP+ 1'-oxidoreductase, EC 1.1.1.193
   H(+) + 5-amino-6-(5-phospho-D-ribosylamino)uracil + NADPH <=> 5-amino-6-(5-phospho-D-ribitylamino)uracil + NADP(+)  (intracellular)
   Genes: MTES_0632 or MetaCyc_GJFH_948_MONOMER

5. R07280, EC 3.1.3.-
   5-amino-6-(D-ribitylamino)uracil + phosphate <=> 5-amino-6-(5-phospho-D-ribitylamino)uracil + H2O  (intracellular)

6. FMNH2:NADP+ oxidoreductase, EC 1.5.1.-, 1.5.1.29, 1.5.1.38, 1.5.1.39
   2 H(+) + flavin mononucleotide + NADPH <=> FMNH2 + NADP(+)  (intracellular)
   Genes: MTES_0335

7. FMNH2:NAD+ oxidoreductase, EC 1.5.1.-, 1.5.1.29, 1.5.1.39, 1.5.1.41, 1.5.1.42
   2 H(+) + NADH(2-) + flavin mononucleotide <=> FMNH2 + NAD(+)  (intracellular)
   Genes: MTES_0335

8. D-ribulose 5-phosphate formate-lyase (L-3,4-dihydroxybutan-2-one 4-phosphate-forming), EC 4.1.99.12
   H(+) + 1-deoxy-L-glycero-tetrulose 4-phosphate + formate <=> D-ribulose 5-phosphate(2-)  (intracellular)
   Genes: MTES_0634 or MetaCyc_GJFH_950_MONOMER

9. ATP:riboflavin 5'-phosphotransferase, EC 2.7.1.26
   H(+) + flavin mononucleotide + ADP <=> riboflavin + ATP  (intracellular)
   Genes: MTES_0363 or MetaCyc_GJFH_554_MONOMER

10. 6,7-Dimethyl-8-(1-D-ribityl)lumazine:6,7-dimethyl-8-(1-D-ribityl)lumazine 2,3-butanediyltransferase, EC 2.5.1.9
   H(+) + riboflavin + 5-amino-6-(D-ribitylamino)uracil <=> H(+) + 2 6,7-dimethyl-8-(1-D-ribityl)lumazine  (intracellular)
   Genes: MTES_0633 or MetaCyc_GJFH_949_MONOMER or MetaCyc_GJFH_951_MONOMER or MetaCyc_GJFH_1427_MONOMER

11. 5-amino-6-(D-ribitylamino)uracil butanedionetransferase, EC 2.5.1.78, 2.5.1.9
   H(+) + 6,7-dimethyl-8-(1-D-ribityl)lumazine + 2 H2O + phosphate <=> H(+) + 1-deoxy-L-glycero-tetrulose 4-phosphate + 5-amino-6-(D-ribitylamino)uracil  (intracellular)
   Genes: MTES_0635 or MetaCyc_GJFH_951_MONOMER

12. CTP:riboflavin 5'-phosphotransferase, EC 2.7.1.161
   H(+) + CDP + flavin mononucleotide <=> riboflavin + CTP(3-)  (intracellular)
   Genes: MTES_0363

Subsystem: Riboflavin metabolism